Tryptophan synthesis in Francisella tularensis subsp. novicida U112
Subsystem of Francisella_tularensis_subsp._novicida_U112_SEED_model (yw595/SEED), a genome-scale metabolic model of Francisella tularensis subsp. novicida U112. It holds 8 reactions and 6 genes.

reaction | equation | compartment | EC | gene rule | PMID
rxn00727: Chorismate pyruvate-lyase (amino-accepting) | L-Glutamine + Chorismate -> Pyruvate + L-Glutamate + H+ + Anthranilate | cytosol | 4.1.3.27 | peg.1743 and peg.1744 | -
rxn00791: N-(5-Phospho-D-ribosyl)anthranilate:pyrophosphate | Anthranilate + PRPP -> PPi + N-5-phosphoribosyl-anthranilate | cytosol | 2.4.2.18 | peg.1742 | -
rxn02508: N-(5-Phospho-beta-D-ribosyl)anthranilate ketol-isomerase | N-5-phosphoribosyl-anthranilate <-> 1-(2-carboxyphenylamino)-1-deoxyribulose 5-phosphate | cytosol | 5.3.1.24 | peg.1736 | -
rxn02507: 1-(2-Carboxyphenylamino)-1-deoxy-D-ribulose-5-phosphate | H+ + 1-(2-carboxyphenylamino)-1-deoxyribulose 5-phosphate -> H2O + CO2 + Indoleglycerol phosphate | cytosol | 4.1.1.48 | peg.1736 | -
rxn01964: L-Serine hydro-lyase (adding indoleglycerol-phosphate) | L-Serine + Indoleglycerol phosphate <-> H2O + L-Tryptophan + Glyceraldehyde3-phosphate | cytosol | 4.2.1.20 | peg.1704 and peg.1705 | -
rxn00474: L-Serine hydro-lyase (adding indoleglycerol-phosphate) | L-Serine + indol <-> H2O + L-Tryptophan | cytosol | 4.2.1.122, 4.2.1.20 | peg.1704 and peg.1705 | -
rxn01682: (1S,2R)-1-C-(indol-3-yl)glycerol 3-phosphate | Indoleglycerol phosphate <-> Glyceraldehyde3-phosphate + indol | cytosol | 4.2.1.20 | peg.1704 and peg.1705 | -
rxn00726: Chorismate pyruvate-lyase (amino-accepting) | NH3 + Chorismate -> H2O + Pyruvate + H+ + Anthranilate | cytosol | 4.1.3.27 | peg.1743 and peg.1744 | -